A KEGG organism pathway
Organism: Pyrobaculum aerophilum (Prokaryotes > Archaea > Thermoproteota > Pyrobaculum)
Genes are placed on KEGG's reference pathway by orthology. The organism may not use every step.

Reaction sequence 1
(1) Pyruvate => (S)-2-Acetolactate. (S)-2-Acetolactate + CO2 <=> 2 Pyruvate (R00226, EC 2.2.1.6). Catalysed by acetolactate synthase I/II/III large subunit: PAE3300; acetolactate synthase II small subunit: PAE3299.
(2) (S)-2-Acetolactate <=> 3-Hydroxy-3-methyl-2-oxobutanoic acid (R05071, EC 1.1.1.86). Catalysed by ketol-acid reductoisomerase: PAE3298.
(3) 3-Hydroxy-3-methyl-2-oxobutanoic acid => (R)-2,3-Dihydroxy-3-methylbutanoate. (R)-2,3-Dihydroxy-3-methylbutanoate + NADP+ <=> 3-Hydroxy-3-methyl-2-oxobutanoic acid + NADPH + H+ (R04440, EC 1.1.1.86). Catalysed by ketol-acid reductoisomerase: PAE3298.
* Alternative to steps 2-3: (S)-2-Acetolactate => (R)-2,3-Dihydroxy-3-methylbutanoate. (R)-2,3-Dihydroxy-3-methylbutanoate + NADP+ <=> (S)-2-Acetolactate + NADPH + H+ (R04439, EC 1.1.1.86). Catalysed by ketol-acid reductoisomerase: PAE3298.
(4) (R)-2,3-Dihydroxy-3-methylbutanoate => 3-Methyl-2-oxobutanoic acid. (R)-2,3-Dihydroxy-3-methylbutanoate <=> 3-Methyl-2-oxobutanoic acid + H2O (R04441, EC 4.2.1.9). Catalysed by dihydroxy-acid dehydratase: PAE0615.
(5) 3-Methyl-2-oxobutanoic acid <=> L-Valine. L-Valine + 2-Oxoglutarate <=> 3-Methyl-2-oxobutanoic acid + L-Glutamate (R01214, EC 2.6.1.42). Catalysed by branched-chain amino acid aminotransferase: PAE3297.
(6) New starting compound: 2-Oxobutanoate => (S)-2-Aceto-2-hydroxybutanoate. Pyruvate + 2-Oxobutanoate <=> (S)-2-Aceto-2-hydroxybutanoate + CO2 (R08648, EC 2.2.1.6). Catalysed by acetolactate synthase I/II/III large subunit: PAE3300; acetolactate synthase II small subunit: PAE3299.
(7) (S)-2-Aceto-2-hydroxybutanoate <=> (R)-3-Hydroxy-3-methyl-2-oxopentanoate (R05069, EC 1.1.1.86). Catalysed by ketol-acid reductoisomerase: PAE3298.
(8) (R)-3-Hydroxy-3-methyl-2-oxopentanoate => (R)-2,3-Dihydroxy-3-methylpentanoate. (R)-2,3-Dihydroxy-3-methylpentanoate + NADP+ <=> (R)-3-Hydroxy-3-methyl-2-oxopentanoate + NADPH + H+ (R05068, EC 1.1.1.86). Catalysed by ketol-acid reductoisomerase: PAE3298.
(9) (R)-2,3-Dihydroxy-3-methylpentanoate => (S)-3-Methyl-2-oxopentanoic acid. (R)-2,3-Dihydroxy-3-methylpentanoate <=> (S)-3-Methyl-2-oxopentanoic acid + H2O (R05070, EC 4.2.1.9). Catalysed by dihydroxy-acid dehydratase: PAE0615.
(10) (S)-3-Methyl-2-oxopentanoic acid <=> L-Isoleucine. L-Isoleucine + 2-Oxoglutarate <=> (S)-3-Methyl-2-oxopentanoic acid + L-Glutamate (R02199, EC 2.6.1.42). Catalysed by branched-chain amino acid aminotransferase: PAE3297.

Reaction sequence 2
(1) Glycerone phosphate <=> D-Glyceraldehyde 3-phosphate. D-Glyceraldehyde 3-phosphate <=> Glycerone phosphate (R01015, EC 5.3.1.1). Catalysed by triosephosphate isomerase (TIM): PAE1501.
(2) D-Glyceraldehyde 3-phosphate <=> 3-Phospho-D-glyceroyl phosphate. D-Glyceraldehyde 3-phosphate + Orthophosphate + NAD+ <=> 3-Phospho-D-glyceroyl phosphate + NADH + H+ (R01061, EC 1.2.1.59). Catalysed by glyceraldehyde-3-phosphate dehydrogenase (NAD(P)+) (phosphorylating): PAE1740. Alternatively: D-Glyceraldehyde 3-phosphate + Orthophosphate + NADP+ <=> 3-Phospho-D-glyceroyl phosphate + NADPH + H+ (R01063, EC 1.2.1.59). Catalysed by glyceraldehyde-3-phosphate dehydrogenase (NAD(P)+) (phosphorylating): PAE1740.
(3) 3-Phospho-D-glyceroyl phosphate <=> 3-Phospho-D-glycerate. ATP + 3-Phospho-D-glycerate <=> ADP + 3-Phospho-D-glyceroyl phosphate (R01512, EC 2.7.2.3). Catalysed by phosphoglycerate kinase: PAE1742.
* Alternative to steps 2-3: D-Glyceraldehyde 3-phosphate => 3-Phospho-D-glycerate. D-Glyceraldehyde 3-phosphate + H2O + 2 Oxidized ferredoxin <=> 3-Phospho-D-glycerate + 2 H+ + 2 Reduced ferredoxin (R07159, EC 1.2.7.6). Catalysed by glyceraldehyde-3-phosphate dehydrogenase (ferredoxin): PAE1029.
(4) 3-Phospho-D-glycerate <=> 2-Phospho-D-glycerate. 2-Phospho-D-glycerate <=> 3-Phospho-D-glycerate (R01518, EC 5.4.2.12). Catalysed by 2,3-bisphosphoglycerate-independent phosphoglycerate mutase: PAE2326.
(5) 2-Phospho-D-glycerate <=> Phosphoenolpyruvate. 2-Phospho-D-glycerate <=> Phosphoenolpyruvate + H2O (R00658, EC 4.2.1.11). Catalysed by enolase 1/2/3: PAE0812.
(6) Phosphoenolpyruvate => Pyruvate. ATP + Pyruvate <=> ADP + Phosphoenolpyruvate (R00200, EC 2.7.1.40). Catalysed by pyruvate kinase: PAE0819.

Reaction sequence 3
(1) Phosphoenolpyruvate + D-Erythrose 4-phosphate => 2-Dehydro-3-deoxy-D-arabino-heptonate 7-phosphate. Phosphoenolpyruvate + D-Erythrose 4-phosphate + H2O <=> 2-Dehydro-3-deoxy-D-arabino-heptonate 7-phosphate + Orthophosphate (R01826, EC 2.5.1.54). Catalysed by 3-deoxy-7-phosphoheptulonate synthase: PAE1932.
(2) 2-Dehydro-3-deoxy-D-arabino-heptonate 7-phosphate => 3-Dehydroquinate. 2-Dehydro-3-deoxy-D-arabino-heptonate 7-phosphate <=> 3-Dehydroquinate + Orthophosphate (R03083, EC 4.2.3.4). Catalysed by 3-dehydroquinate synthase: PAE1926.
(3) 3-Dehydroquinate => 3-Dehydroshikimate. 3-Dehydroquinate <=> 3-Dehydroshikimate + H2O (R03084, EC 4.2.1.10). Catalysed by 3-dehydroquinate dehydratase I: PAE1960.
(4) 3-Dehydroshikimate => Shikimate. Shikimate + NADP+ <=> 3-Dehydroshikimate + NADPH + H+ (R02413, EC 1.1.1.25). Catalysed by shikimate dehydrogenase: PAE1913.
(5) Shikimate => Shikimate 3-phosphate. ATP + Shikimate <=> ADP + Shikimate 3-phosphate (R02412, EC 2.7.1.71). Catalysed by shikimate kinase: PAE1967.
(6) Shikimate 3-phosphate => 5-O-(1-Carboxyvinyl)-3-phosphoshikimate. Phosphoenolpyruvate + Shikimate 3-phosphate <=> Orthophosphate + 5-O-(1-Carboxyvinyl)-3-phosphoshikimate (R03460, EC 2.5.1.19). Catalysed by 3-phosphoshikimate 1-carboxyvinyltransferase: PAE1924.
(7) 5-O-(1-Carboxyvinyl)-3-phosphoshikimate => Chorismate. 5-O-(1-Carboxyvinyl)-3-phosphoshikimate <=> Chorismate + Orthophosphate (R01714, EC 4.2.3.5). Catalysed by chorismate synthase: PAE1912.

Reaction sequence 4
(1) Chorismate => Anthranilate. Chorismate + Ammonia <=> Anthranilate + Pyruvate + H2O (R00985, EC 4.1.3.27). Catalysed by anthranilate synthase component I: PAE2460; anthranilate synthase component II: PAE2459. Alternatively: Chorismate + L-Glutamine <=> Anthranilate + Pyruvate + L-Glutamate (R00986, EC 4.1.3.27). Catalysed by anthranilate synthase component I: PAE2460; anthranilate synthase component II: PAE2459.
(2) Anthranilate => N-(5-Phospho-D-ribosyl)anthranilate. N-(5-Phospho-D-ribosyl)anthranilate + Diphosphate <=> Anthranilate + 5-Phospho-alpha-D-ribose 1-diphosphate (R01073, EC 2.4.2.18). Catalysed by anthranilate phosphoribosyltransferase: PAE2461.
(3) N-(5-Phospho-D-ribosyl)anthranilate <=> 1-(2-Carboxyphenylamino)-1-deoxy-D-ribulose 5-phosphate (R03509, EC 5.3.1.24). Catalysed by phosphoribosylanthranilate isomerase: PAE2499.
(4) 1-(2-Carboxyphenylamino)-1-deoxy-D-ribulose 5-phosphate => Indoleglycerol phosphate. 1-(2-Carboxyphenylamino)-1-deoxy-D-ribulose 5-phosphate <=> Indoleglycerol phosphate + CO2 + H2O (R03508, EC 4.1.1.48). Catalysed by indole-3-glycerol phosphate synthase: PAE0570.
(5) Indoleglycerol phosphate => L-Tryptophan. L-Serine + Indoleglycerol phosphate <=> L-Tryptophan + D-Glyceraldehyde 3-phosphate + H2O (R02722, EC 4.2.1.20). Catalysed by tryptophan synthase alpha chain: PAE2458; tryptophan synthase beta chain: PAE2462; tryptophan synthase beta chain: PAE0257.

Reaction sequence 5
(1) L-Aspartate => 4-Phospho-L-aspartate. ATP + L-Aspartate <=> ADP + 4-Phospho-L-aspartate (R00480, EC 2.7.2.4). Catalysed by aspartate kinase: PAE2877.
(2) 4-Phospho-L-aspartate => L-Aspartate 4-semialdehyde. L-Aspartate 4-semialdehyde + Orthophosphate + NADP+ <=> 4-Phospho-L-aspartate + NADPH + H+ (R02291, EC 1.2.1.11). Catalysed by aspartate-semialdehyde dehydrogenase: PAE2876.
(3) L-Aspartate 4-semialdehyde => L-Homoserine. L-Homoserine + NAD+ <=> L-Aspartate 4-semialdehyde + NADH + H+ (R01773, EC 1.1.1.3). Catalysed by homoserine dehydrogenase: PAE2868. Alternatively: L-Homoserine + NADP+ <=> L-Aspartate 4-semialdehyde + NADPH + H+ (R01775, EC 1.1.1.3). Catalysed by homoserine dehydrogenase: PAE2868.
(4) L-Homoserine => O-Phospho-L-homoserine. ATP + L-Homoserine <=> ADP + O-Phospho-L-homoserine (R01771, EC 2.7.1.39). Catalysed by homoserine kinase: PAE0034.
(5) O-Phospho-L-homoserine => L-Threonine. O-Phospho-L-homoserine + H2O <=> L-Threonine + Orthophosphate (R01466, EC 4.2.3.1). Catalysed by threonine synthase: PAE2878.

Reaction sequence 6
(1) L-2-Aminoadipate => LysW-gamma-L-alpha-aminoadipate. L-2-Aminoadipate + alpha-Aminoadipate carrier protein LysW + ATP <=> LysW-gamma-L-alpha-aminoadipate + ADP + Orthophosphate (R09775, EC 6.3.2.43). Catalysed by [lysine-biosynthesis-protein LysW]---L-2-aminoadipate ligase: PAE1240.
(2) LysW-gamma-L-alpha-aminoadipate => LysW-gamma-L-alpha-aminoadipyl 6-phosphate. LysW-gamma-L-alpha-aminoadipate + ATP <=> LysW-gamma-L-alpha-aminoadipyl 6-phosphate + ADP (R09776, EC 2.7.2.17). Catalysed by [amino group carrier protein]-L-2-aminoadipate/L-glutamate 6-kinase: PAE2882.
(3) LysW-gamma-L-alpha-aminoadipyl 6-phosphate => LysW-gamma-L-alpha-aminoadipate 6-semialdehyde. LysW-gamma-L-alpha-aminoadipyl 6-phosphate + NADPH + H+ <=> LysW-gamma-L-alpha-aminoadipate 6-semialdehyde + NADP+ + Orthophosphate (R09777, EC 1.2.1.103). Catalysed by [amino group carrier protein]-6-phospho-L-2-aminoadipate/5-phospho-L-glutamate reductase: PAE2881.
(4) LysW-gamma-L-alpha-aminoadipate 6-semialdehyde => LysW-gamma-L-lysine. LysW-gamma-L-alpha-aminoadipate 6-semialdehyde + L-Glutamate <=> LysW-gamma-L-lysine + 2-Oxoglutarate (R09778, EC 2.6.1.118). Catalysed by [amino-group carrier protein]-gamma-(L-lysyl/L-ornithyl)-L-glutamate aminotransferase: PAE2515.
(5) LysW-gamma-L-lysine => L-Lysine. LysW-gamma-L-lysine + H2O <=> L-Lysine + alpha-Aminoadipate carrier protein LysW (R09779, EC 3.5.1.130). Catalysed by [amino group carrier protein]-lysine/ornithine hydrolase: PAE2798.

Reaction sequence 7
(1) Oxaloacetate + Acetyl-CoA => Citrate. Citrate + CoA <=> Acetyl-CoA + H2O + Oxaloacetate (R00351, EC 2.3.3.1, 2.3.3.5). Catalysed by citrate synthase: PAE3585; 2-methylcitrate synthase: PAE1689, PAE3584.
(2) Citrate => Isocitrate. Citrate <=> cis-Aconitate + H2O (R01325, EC 4.2.1.3). Catalysed by aconitate hydratase A / 2-methylisocitrate dehydratase: PAE1499. Then: Isocitrate <=> cis-Aconitate + H2O (R01900, EC 4.2.1.3). Catalysed by aconitate hydratase A / 2-methylisocitrate dehydratase: PAE1499. Alternatively: Citrate <=> Isocitrate (R01324, EC 4.2.1.3). Catalysed by aconitate hydratase A / 2-methylisocitrate dehydratase: PAE1499.
(3) Isocitrate => 2-Oxoglutarate. Isocitrate + NADP+ <=> Oxalosuccinate + NADPH + H+ (R01899, EC 1.1.1.42). Catalysed by isocitrate dehydrogenase: PAE1651. Then: Oxalosuccinate <=> 2-Oxoglutarate + CO2 (R00268, EC 1.1.1.42). Catalysed by isocitrate dehydrogenase: PAE1651. Alternatively: Isocitrate + NADP+ <=> 2-Oxoglutarate + CO2 + NADPH + H+ (R00267, EC 1.1.1.42). Catalysed by isocitrate dehydrogenase: PAE1651.

Reaction sequence 8
(1) D-Fructose 6-phosphate <=> D-arabino-Hex-3-ulose 6-phosphate. D-arabino-Hex-3-ulose 6-phosphate <=> D-Fructose 6-phosphate (R05339, EC 5.3.1.27). Catalysed by 6-phospho-3-hexuloisomerase: PAE1489.
(2) D-arabino-Hex-3-ulose 6-phosphate <=> D-Ribulose 5-phosphate. D-Ribulose 5-phosphate + Formaldehyde <=> D-arabino-Hex-3-ulose 6-phosphate (R05338, EC 4.1.2.43). Catalysed by 3-hexulose-6-phosphate synthase: PAE1679.
(3) D-Ribulose 5-phosphate <=> D-Ribose 5-phosphate. D-Ribose 5-phosphate <=> D-Ribulose 5-phosphate (R01056, EC 5.3.1.6). Catalysed by ribose 5-phosphate isomerase A: PAE1027.

Reaction sequence 9
(1) Carbamoyl phosphate + L-Ornithine => L-Citrulline. Carbamoyl phosphate + L-Ornithine <=> Orthophosphate + L-Citrulline (R01398, EC 2.1.3.3). Catalysed by ornithine carbamoyltransferase: PAE1985.
(2) L-Citrulline + L-Aspartate => N-(L-Arginino)succinate. ATP + L-Citrulline + L-Aspartate <=> AMP + Diphosphate + N-(L-Arginino)succinate (R01954, EC 6.3.4.5). Catalysed by argininosuccinate synthase: PAE2884.
(3) N-(L-Arginino)succinate => L-Arginine + Fumarate. N-(L-Arginino)succinate <=> Fumarate + L-Arginine (R01086, EC 4.3.2.1). Catalysed by argininosuccinate lyase: PAE2887.

Reaction sequence 10 (genes listed for only part of it)
(1) 5-Phospho-alpha-D-ribose 1-diphosphate => 1-(5-Phospho-D-ribosyl)-ATP. 1-(5-Phospho-D-ribosyl)-ATP + Diphosphate <=> ATP + 5-Phospho-alpha-D-ribose 1-diphosphate (R01071, EC 2.4.2.17). Catalysed by ATP phosphoribosyltransferase: PAE0961.
(2) 1-(5-Phospho-D-ribosyl)-ATP => Phosphoribosyl-AMP. 1-(5-Phospho-D-ribosyl)-ATP + H2O <=> Phosphoribosyl-AMP + Diphosphate (R04035, EC 3.6.1.31). Catalysed by phosphoribosyl-ATP pyrophosphohydrolase: PAE0986.
(3) Phosphoribosyl-AMP => 5-(5-Phospho-D-ribosylaminoformimino)-1-(5-phosphoribosyl)-imidazole-4-carboxamide. Phosphoribosyl-AMP + H2O <=> 5-(5-Phospho-D-ribosylaminoformimino)-1-(5-phosphoribosyl)-imidazole-4-carboxamide (R04037, EC 3.5.4.19). Catalysed by phosphoribosyl-AMP cyclohydrolase: PAE0957.
(4) 5-(5-Phospho-D-ribosylaminoformimino)-1-(5-phosphoribosyl)-imidazole-4-carboxamide <=> N-(5'-Phospho-D-1'-ribulosylformimino)-5-amino-1-(5''-phospho-D-ribosyl)-4-imidazolecarboxamide (R04640, EC 5.3.1.16). Catalysed by phosphoribosylformimino-5-aminoimidazole carboxamide ribotide isomerase: PAE0991.
(5) N-(5'-Phospho-D-1'-ribulosylformimino)-5-amino-1-(5''-phospho-D-ribosyl)-4-imidazolecarboxamide => D-erythro-1-(Imidazol-4-yl)glycerol 3-phosphate. N-(5'-Phospho-D-1'-ribulosylformimino)-5-amino-1-(5''-phospho-D-ribosyl)-4-imidazolecarboxamide + L-Glutamine <=> D-erythro-1-(Imidazol-4-yl)glycerol 3-phosphate + 1-(5'-Phosphoribosyl)-5-amino-4-imidazolecarboxamide + L-Glutamate (R04558, EC 4.3.2.10). Catalysed by imidazole glycerol-phosphate synthase subunit HisF: PAE0989; imidazole glycerol-phosphate synthase subunit HisH: PAE0956.
(6) D-erythro-1-(Imidazol-4-yl)glycerol 3-phosphate => 3-(Imidazol-4-yl)-2-oxopropyl phosphate. D-erythro-1-(Imidazol-4-yl)glycerol 3-phosphate <=> 3-(Imidazol-4-yl)-2-oxopropyl phosphate + H2O (R03457, EC 4.2.1.19). Catalysed by imidazoleglycerol-phosphate dehydratase: PAE0990.
(7) 3-(Imidazol-4-yl)-2-oxopropyl phosphate => L-Histidinol phosphate. L-Histidinol phosphate + 2-Oxoglutarate <=> 3-(Imidazol-4-yl)-2-oxopropyl phosphate + L-Glutamate (R03243, EC 2.6.1.9). Catalysed by histidinol-phosphate aminotransferase: PAE0918, PAE0958.
(8) L-Histidinol phosphate => L-Histidinol. Reaction R03013. No gene is listed for this step.
(9) L-Histidinol => L-Histidinal. L-Histidinol + NAD+ <=> L-Histidinal + NADH + H+ (R03012, EC 1.1.1.23). Catalysed by histidinol dehydrogenase: PAE0988.
(10) L-Histidinal => L-Histidine. L-Histidinal + H2O + NAD+ <=> L-Histidine + NADH + H+ (R01163, EC 1.1.1.23). Catalysed by histidinol dehydrogenase: PAE0988.

Reaction sequence 11 (genes listed for only part of it)
(1) L-Aspartate => 4-Phospho-L-aspartate. Reaction R00480 (PAE2877), as in step 1 of reaction sequence 5.
(2) 4-Phospho-L-aspartate => L-Aspartate 4-semialdehyde. Reaction R02291 (PAE2876), as in step 2 of reaction sequence 5.
(3) L-Aspartate 4-semialdehyde => L-Homoserine. Reaction R01773 (PAE2868), as in step 3 of reaction sequence 5. Alternatively: Reaction R01775 (PAE2868), as in step 3 of reaction sequence 5.
(4) L-Homoserine => O-Succinyl-L-homoserine. Reaction R01777. No gene is listed for this step.
(5) O-Succinyl-L-homoserine => L-Cystathionine. O-Succinyl-L-homoserine + L-Cysteine <=> L-Cystathionine + Succinate (R03260, EC 2.5.1.48). Catalysed by cystathionine gamma-synthase: PAE2420.
(6) From the product of step 3: L-Homoserine => O-Phospho-L-homoserine. Reaction R01771 (PAE0034), as in step 4 of reaction sequence 5.
(7) O-Phospho-L-homoserine => L-Cystathionine. Reaction R13363. No gene is listed for this step.
(8) L-Cystathionine => L-Homocysteine. Reaction R01286. No gene is listed for this step.
(9) L-Homocysteine => L-Methionine. 5-Methyltetrahydropteroyltri-L-glutamate + L-Homocysteine <=> Tetrahydropteroyltri-L-glutamate + L-Methionine (R04405, EC 2.1.1.14). Catalysed by 5-methyltetrahydropteroyltriglutamate--homocysteine methyltransferase: PAE3655.

Reaction sequence 12 (genes listed for only part of it)
(1) L-Glutamate => LysW-L-glutamate. Reaction R10929. No gene is listed for this step.
(2) LysW-L-glutamate => LysW-L-glutamyl 5-phosphate. LysW-L-glutamate + ATP <=> LysW-L-glutamyl 5-phosphate + ADP (R10930, EC 2.7.2.19). Catalysed by [amino group carrier protein]-L-2-aminoadipate/L-glutamate 6-kinase: PAE2882.
(3) LysW-L-glutamyl 5-phosphate => LysW-L-glutamate 5-semialdehyde. LysW-L-glutamyl 5-phosphate + NADPH + H+ <=> LysW-L-glutamate 5-semialdehyde + NADP+ + Orthophosphate (R10931, EC 1.2.1.106). Catalysed by [amino group carrier protein]-6-phospho-L-2-aminoadipate/5-phospho-L-glutamate reductase: PAE2881.
(4) LysW-L-glutamate 5-semialdehyde => LysW-L-ornithine. LysW-L-glutamate 5-semialdehyde + L-Glutamate <=> LysW-L-ornithine + 2-Oxoglutarate (R10932, EC 2.6.1.-). Catalysed by [amino-group carrier protein]-gamma-(L-lysyl/L-ornithyl)-L-glutamate aminotransferase: PAE2515.
(5) LysW-L-ornithine => L-Ornithine. LysW-L-ornithine + H2O <=> L-Ornithine + alpha-Aminoadipate carrier protein LysW (R10933, EC 3.5.1.132). Catalysed by [amino group carrier protein]-lysine/ornithine hydrolase: PAE2798.

Reaction sequence 13 (genes listed for only part of it)
(1) D-Fructose 6-phosphate + D-Glyceraldehyde 3-phosphate <=> D-Erythrose 4-phosphate + D-Xylulose 5-phosphate (R01067, EC 2.2.1.1). Catalysed by transketolase: PAE1927, PAE1929.
(2) D-Erythrose 4-phosphate + D-Fructose 6-phosphate <=> Sedoheptulose 7-phosphate + D-Glyceraldehyde 3-phosphate. Reaction R08575. No gene is listed for this step.
(3) Sedoheptulose 7-phosphate + D-Glyceraldehyde 3-phosphate <=> D-Ribose 5-phosphate + D-Xylulose 5-phosphate (R01641, EC 2.2.1.1). Catalysed by transketolase: PAE1927, PAE1929.
(4) D-Xylulose 5-phosphate <=> D-Ribulose 5-phosphate. Reaction R01529. No gene is listed for this step.
(5) D-Ribulose 5-phosphate <=> D-Ribose 5-phosphate. Reaction R01056 (PAE1027), as in step 3 of reaction sequence 8.

Reaction sequence 14 (genes listed for only part of it)
(1) Pyruvate => (R)-2-Methylmalate. Reaction R07399. No gene is listed for this step.
(2) (R)-2-Methylmalate => 2-Methylmaleate. (R)-2-Methylmalate <=> 2-Methylmaleate + H2O (R03896, EC 4.2.1.35). Catalysed by 3-isopropylmalate/(R)-2-methylmalate dehydratase large subunit: PAE1984; 3-isopropylmalate/(R)-2-methylmalate dehydratase small subunit: PAE1991.
(3) 2-Methylmaleate => D-erythro-3-Methylmalate. 2-Methylmaleate + H2O <=> D-erythro-3-Methylmalate (R03898, EC 4.2.1.35). Catalysed by 3-isopropylmalate/(R)-2-methylmalate dehydratase large subunit: PAE1984; 3-isopropylmalate/(R)-2-methylmalate dehydratase small subunit: PAE1991.
(4) D-erythro-3-Methylmalate => 2-Oxobutanoate. 2-Oxobutanoate + CO2 + NADH + H+ <=> D-erythro-3-Methylmalate + NAD+ (R00994, EC 1.1.1.85). Catalysed by 3-isopropylmalate dehydrogenase: PAE1995.

Reaction sequence 15 (genes listed for only part of it)
(1) 3-Phospho-D-glycerate <=> 3-Phosphonooxypyruvate. 3-Phospho-D-glycerate + NAD+ <=> 3-Phosphonooxypyruvate + NADH + H+ (R01513, EC 1.1.1.95). Catalysed by D-3-phosphoglycerate dehydrogenase / 2-oxoglutarate reductase: PAE3320.
(2) 3-Phosphonooxypyruvate <=> O-Phospho-L-serine. Reaction R04173. No gene is listed for this step.
(3) O-Phospho-L-serine => L-Serine. O-Phospho-L-serine + H2O <=> L-Serine + Orthophosphate (R00582, EC 3.1.3.3). Catalysed by phosphoserine phosphatase: PAE2017.

Further reactions
* L-Aspartate 4-semialdehyde => (2S,4S)-4-Hydroxy-2,3,4,5-tetrahydrodipicolinate. L-Aspartate 4-semialdehyde + Pyruvate <=> (2S,4S)-4-Hydroxy-2,3,4,5-tetrahydrodipicolinate + H2O (R10147, EC 4.3.3.7). Catalysed by 4-hydroxy-tetrahydrodipicolinate synthase: PAE2915.
* N-Succinyl-LL-2,6-diaminoheptanedioate => LL-2,6-Diaminoheptanedioate. N-Succinyl-LL-2,6-diaminoheptanedioate + H2O <=> Succinate + LL-2,6-Diaminoheptanedioate (R02734, EC 3.5.1.18). Catalysed by succinyl-diaminopimelate desuccinylase: PAE2335.
* L-Threonine => 2-Oxobutanoate. L-Threonine <=> 2-Oxobutanoate + Ammonia (R00996, EC 4.3.1.19). Catalysed by threonine dehydratase: PAE2316.
* L-Methionine => S-Adenosyl-L-methionine. Orthophosphate + Diphosphate + S-Adenosyl-L-methionine <=> ATP + L-Methionine + H2O (R00177, EC 2.5.1.6). Catalysed by S-adenosylmethionine synthetase: PAE0677.
* D-Fructose 1,6-bisphosphate <=> D-Glyceraldehyde 3-phosphate. D-Fructose 1,6-bisphosphate <=> Glycerone phosphate + D-Glyceraldehyde 3-phosphate (R01068, EC 4.1.2.13). Catalysed by fructose 1,6-bisphosphate aldolase/phosphatase: PAE0944.
* (S)-1-Pyrroline-5-carboxylate => L-Proline. L-Proline + NADP+ <=> (S)-1-Pyrroline-5-carboxylate + NADPH + H+ (R01251, EC 1.5.1.2). Catalysed by pyrroline-5-carboxylate reductase: PAE1917.
* Prephenate => Phenylpyruvate. Prephenate <=> Phenylpyruvate + H2O + CO2 (R01373, EC 4.2.1.51). Catalysed by prephenate dehydratase: PAE0893.
* Phenylpyruvate => L-Phenylalanine. L-Phenylalanine + 2-Oxoglutarate <=> Phenylpyruvate + L-Glutamate (R00694, EC 2.6.1.1, 2.6.1.9). Catalysed by aspartate aminotransferase: PAE1964, PAE2251; histidinol-phosphate aminotransferase: PAE0918, PAE0958.
* Prephenate => 3-(4-Hydroxyphenyl)pyruvate. Prephenate + NAD+ <=> 3-(4-Hydroxyphenyl)pyruvate + CO2 + NADH + H+ (R01728, EC 1.3.1.12). Catalysed by prephenate dehydrogenase: PAE1941.
* 3-(4-Hydroxyphenyl)pyruvate => L-Tyrosine. L-Tyrosine + 2-Oxoglutarate <=> 3-(4-Hydroxyphenyl)pyruvate + L-Glutamate (R00734, EC 2.6.1.1, 2.6.1.9). Catalysed by aspartate aminotransferase: PAE1964, PAE2251; histidinol-phosphate aminotransferase: PAE0918, PAE0958.
* L-Arogenate => L-Phenylalanine. L-Arogenate <=> L-Phenylalanine + H2O + CO2 (R00691, EC 4.2.1.51). Catalysed by prephenate dehydratase: PAE0893.
* D-Ribose 5-phosphate => 5-Phospho-alpha-D-ribose 1-diphosphate. ATP + D-Ribose 5-phosphate <=> AMP + 5-Phospho-alpha-D-ribose 1-diphosphate (R01049, EC 2.7.6.1). Catalysed by ribose-phosphate pyrophosphokinase: PAE2980.
* 3-Methyl-2-oxobutanoic acid => alpha-Isopropylmalate. alpha-Isopropylmalate + CoA <=> Acetyl-CoA + 3-Methyl-2-oxobutanoic acid + H2O (R01213, EC 2.3.3.13). Catalysed by 2-isopropylmalate synthase: PAE1330, PAE1986, PAE1993.
* alpha-Isopropylmalate => (2R,3S)-3-Isopropylmalate. (2R,3S)-3-Isopropylmalate <=> alpha-Isopropylmalate (R10170, EC 4.2.1.33). Catalysed by 3-isopropylmalate/(R)-2-methylmalate dehydratase large subunit: PAE1984; 3-isopropylmalate/(R)-2-methylmalate dehydratase small subunit: PAE1991.
* (2R,3S)-3-Isopropylmalate => 4-Methyl-2-oxopentanoate. (2R,3S)-3-Isopropylmalate + NAD+ <=> 4-Methyl-2-oxopentanoate + CO2 + NADH + H+ (R10052, EC 1.1.1.85). Catalysed by 3-isopropylmalate dehydrogenase: PAE1995.
* L-Aspartate <=> Oxaloacetate. L-Aspartate + 2-Oxoglutarate <=> Oxaloacetate + L-Glutamate (R00355, EC 2.6.1.1). Catalysed by aspartate aminotransferase: PAE1964, PAE2251.
* L-Aspartate => L-Asparagine. ATP + L-Aspartate + L-Glutamine + H2O <=> AMP + Diphosphate + L-Asparagine + L-Glutamate (R00578, EC 6.3.5.4). Catalysed by asparagine synthase (glutamine-hydrolysing): PAE0376.
* L-Glutamate => L-Glutamine. ATP + L-Glutamate + Ammonia <=> ADP + Orthophosphate + L-Glutamine (R00253, EC 6.3.1.2). Catalysed by glutamine synthetase: PAE2556, PAE3442.
* L-Glutamine => L-Glutamate. 2 L-Glutamate + NADP+ <=> L-Glutamine + 2-Oxoglutarate + NADPH + H+ (R00114, EC 1.4.1.13). Catalysed by glutamate synthase (NADPH) small chain: PAE3227.
* Glycine <=> L-Serine. 5,10-Methylenetetrahydrofolate + Glycine + H2O <=> Tetrahydrofolate + L-Serine (R00945, EC 2.1.2.1). Catalysed by glycine hydroxymethyltransferase: PAE0798.
* L-Serine => Pyruvate. L-Serine <=> Pyruvate + Ammonia (R00220, EC 4.3.1.19). Catalysed by threonine dehydratase: PAE2316.
* (S)-1-Pyrroline-5-carboxylate => L-Proline. L-Proline + NAD+ <=> (S)-1-Pyrroline-5-carboxylate + NADH + H+ (R01248, EC 1.5.1.2). Catalysed by pyrroline-5-carboxylate reductase: PAE1917.
* L-Histidinol => L-Histidine. L-Histidinol + 2 NAD+ + H2O <=> L-Histidine + 2 NADH + 2 H+ (R01158, EC 1.1.1.23). Catalysed by histidinol dehydrogenase: PAE0988.
* L-Leucine <=> 4-Methyl-2-oxopentanoate. L-Leucine + 2-Oxoglutarate <=> 4-Methyl-2-oxopentanoate + L-Glutamate (R01090, EC 2.6.1.42). Catalysed by branched-chain amino acid aminotransferase: PAE3297.

The pathway described above: Biosynthesis of amino acids - Pyrobaculum aerophilum
KEGG pathway pai01230
Class: Pathway map

This map presents a modular architecture of the biosynthesis pathways of twenty amino acids, which may be viewed as consisting of the core part and its extensions. The core part is the KEGG module for conversion of three-carbon compounds from glyceraldehyde-3P to pyruvate, together with the pathways around serine and glycine. This KEGG module is the most conserved one in the KEGG MODULE database and is found in almost all the completely sequenced genomes. The extensions are the pathways containing the reaction modules RM001, RM033, RM032, and RM002 for biosynthesis of branched-chain amino acids (left) and basic amino acids (bottom), and the pathways for biosynthesis of histidine and aromatic amino acids (top right). It is interesting to note that the so-called essential amino acids that cannot be synthesized in human and other organisms generally appear in these extensions. Furthermore, the bottom extension of basic amino acids appears to be most divergent containing multiple pathways for lysine biosynthesis and multiple gene sets for arginine biosynthesis.

Modules complete in this genome
* Valine/isoleucine biosynthesis, pyruvate => valine / 2-oxobutanoate => isoleucine (M00019)
* Shikimate pathway, phosphoenolpyruvate + erythrose-4P => chorismate (M00022)
* Tryptophan biosynthesis, chorismate => tryptophan (M00023)
* Lysine biosynthesis, mediated by LysW, 2-aminoadipate => lysine (M00031)
* Citrate cycle, first carbon oxidation, oxaloacetate => 2-oxoglutarate (M00010)
* Glycolysis, core module involving three-carbon compounds (M00002)
* PRPP biosynthesis, ribose-5P => PRPP (M00005)
* Threonine biosynthesis, aspartate => homoserine => threonine (M00018)
* Isoleucine biosynthesis, threonine => 2-oxobutanoate => isoleucine (M00570)
* Pentose phosphate pathway, archaea, fructose-6P => ribose-5P (M00580)
* Leucine biosynthesis, 2-oxoisovalerate => 2-oxoisocaproate (M00432)
* Arginine biosynthesis, ornithine => arginine (M00844)
